Fructose and mannose metabolism in Bartonella quintana (strain Toulouse)
Subsystem of Path2Models BMID000000140426, a genome-scale metabolic model of Bartonella quintana (strain Toulouse). It holds 8 reactions and 4 genes.
The model assigns no subsystems; reactions are grouped by the KEGG pathway of their KEGG reaction, so a group may be only a fragment of its pathway. Arrows are two-way because the pipeline did not curate directions.

- D-fructofuranose 1,6-bisphosphate(4-) ⇌ D-glyceraldehyde 3-phosphate + glycerone phosphate in the intracellular. D-fructose-1,6-bisphosphate D-glyceraldehyde-3-phosphate-lyase (glycerone-phosphate-forming) (EC 4.1.2.13), encoded by BQ11980.
- glycerone phosphate ⇌ D-glyceraldehyde 3-phosphate in the intracellular. D-glyceraldehyde-3-phosphate aldose-ketose-isomerase (EC 5.3.1.1), encoded by BQ04840.
- D-glyceraldehyde + glycerone phosphate ⇌ D-fructofuranose 1-phosphate(2-) in the intracellular. D-Fructose 1-phosphate D-glyceraldehyde-3-phosphate-lyase (EC 4.1.2.13), encoded by BQ11980.
- H2O + D-fructofuranose 1,6-bisphosphate(4-) ⇌ beta-D-fructofuranose 6-phosphate(2-) + phosphate in the intracellular. D-Fructose-1,6-bisphosphate 1-phosphohydrolase (EC 3.1.3.11), encoded by BQ07740.
- H(+) + D-fructofuranose 1,6-bisphosphate(4-) + ADP ⇌ ATP + beta-D-fructofuranose 6-phosphate(2-) in the intracellular. ATP:D-fructose-6-phosphate 1-phosphotransferase (EC 2.7.1.11), encoded by BQ07740.
- H(+) + D-fructofuranose 1,6-bisphosphate(4-) + phosphate ⇌ diphosphate(3-) + beta-D-fructofuranose 6-phosphate(2-) in the intracellular. diphosphate:D-fructose-6-phosphate 1-phosphotransferase (EC 2.7.1.90), encoded by BQ07740.
- 2 H(+) + D-mannopyranose 6-phosphate(2-) + Protein histidine ⇌ D-mannopyranose + Protein N(pi)-phospho-L-histidine in the intracellular. Protein-N(pai)-phosphohistidine:sugar N(pai)-phosphotransferase (EC 2.7.1.69), encoded by BQ00530.
- H(+) + D-mannopyranose 6-phosphate(2-) + ADP ⇌ D-mannopyranose + ATP in the intracellular. ATP:D-mannose 6-phosphotransferase (EC 2.7.1.1, 2.7.1.7), encoded by BQ00530.

Genes: BQ11980, BQ04840, BQ07740, BQ00530